Valine, leucine and isoleucine degradation in Clostridioides difficile 630
Subsystem of Clostridium difficile 630 (csbl/Jenior_CdifficileGENRE_2021), a genome-scale metabolic model of Clostridioides difficile 630. It holds 6 reactions and 3 genes.
The model file names no subsystems; reactions are grouped by the subsystem or pathway that their identifiers have in BiGG, VMH, KEGG or MetaCyc, so a group may be only a fragment of its pathway.

1. acetyl-CoA:propanoyl-CoA 2-C-acetyltransferase, EC 2.3.1.16, 2.3.1.9
   Acetyl-CoA + Propionyl-CoA ⇌ CoA + 2-Methylacetoacetyl-CoA  (cytosol)
   Genes: 272563_._8_._peg_._3115

2. Leucine aminotransferase, EC 1.4.1.9
   H2O + NAD + L-Leucine → NADH + NH3 + H+ + 4MOP  (cytosol)

3. 4-methyl-2-oxopentanoate oxidoreductase, EC 1.2.7.7
   CoA + 4MOP + 2 Oxidizedferredoxin → CO2 + H+ + Isovaleryl-CoA + 2 Reducedferredoxin  (cytosol)
   Genes: SAMEA3375161_04237

4. L-valine aminotransferase
   2-Oxoglutarate + L-Valine ⇌ L-Glutamate + 3-Methyl-2-oxobutanoate  (cytosol)
   Genes: SAMEA3375161_04237

5. L-isoleucine aminotransferase, EC 2.6.1.42
   2-Oxoglutarate + L-Isoleucine ⇌ L-Glutamate + 3MOP  (cytosol)
   Genes: SAMEA3375161_04237

6. Methylmalonyl-CoA isomerase, EC 5.4.99.2
   Succinyl-CoA ⇌ D-methylmalonyl-CoA  (cytosol)
   Genes: CD630_10540

Genes: 272563_._8_._peg_._3115, SAMEA3375161_04237, CD630_10540